Generated by homology with MetaCyc database (JunGeng/Microbiota-D3): flavin biosynthesis II (archaea)
Organism: Veillonella sp. oral taxon 158 str. F0412
4 reactions and 4 genes.

1. FAD synthetase;FMN adenylyltransferase, EC 2.7.7.2
   ATP + FMN + H+ => FAD + diphosphate  (system)
   Genes: WP_009351798.1

2. 3,4-dihydroxy-2-butanone-4-phosphate synthase;3,4-dihydroxy-2-butanone 4-phosphate synthase;3,4 dihydroxy-2-butanone-4-phosphate synthase, EC 4.1.99.12
   D-ribulose 5-phosphate => 1-deoxy-L-glycero-tetrulose 4-phosphate + formate + H+  (system)
   Genes: WP_009352549.1

3. 6,7-dimethyl-8-ribityllumazine synthase, EC 2.5.1.78
   5-amino-6-(D-ribitylamino)uracil + 1-deoxy-L-glycero-tetrulose 4-phosphate => 6,7-dimethyl-8-(1-D-ribityl)lumazine + H+ + phosphate + 2 H2O  (system)
   Genes: WP_009352542.1

4. riboflavine synthetase;riboflavin synthase;riboflaving synthase, EC 2.5.1.9
   2 6,7-dimethyl-8-(1-D-ribityl)lumazine + H+ => 5-amino-6-(D-ribitylamino)uracil + riboflavin  (system)
   Genes: WP_009352570.1